A KEGG organism pathway
Organism: Tessaracoccus flavus (Prokaryotes > Bacteria > Actinomycetota > Tessaracoccus)
Projected from a reference pathway through KEGG orthologs, so not all of it need apply to this organism.

[Reaction sequence 1]
(1) Pyruvate => (S)-2-Acetolactate. (S)-2-Acetolactate + CO2 <=> 2 Pyruvate (R00226, EC 2.2.1.6). Catalysed by acetolactate synthase I/II/III large subunit: RPIT_07970; acetolactate synthase I/III small subunit: RPIT_07965.
(2) (S)-2-Acetolactate <=> 3-Hydroxy-3-methyl-2-oxobutanoic acid (R05071, EC 1.1.1.86). Catalysed by ketol-acid reductoisomerase: RPIT_07960.
(3) 3-Hydroxy-3-methyl-2-oxobutanoic acid => (R)-2,3-Dihydroxy-3-methylbutanoate. (R)-2,3-Dihydroxy-3-methylbutanoate + NADP+ <=> 3-Hydroxy-3-methyl-2-oxobutanoic acid + NADPH + H+ (R04440, EC 1.1.1.86). Catalysed by ketol-acid reductoisomerase: RPIT_07960.
* Alternative to steps 2-3: (S)-2-Acetolactate => (R)-2,3-Dihydroxy-3-methylbutanoate. (R)-2,3-Dihydroxy-3-methylbutanoate + NADP+ <=> (S)-2-Acetolactate + NADPH + H+ (R04439, EC 1.1.1.86). Catalysed by ketol-acid reductoisomerase: RPIT_07960.
(4) (R)-2,3-Dihydroxy-3-methylbutanoate => 3-Methyl-2-oxobutanoic acid. (R)-2,3-Dihydroxy-3-methylbutanoate <=> 3-Methyl-2-oxobutanoic acid + H2O (R04441, EC 4.2.1.9). Catalysed by dihydroxy-acid dehydratase: RPIT_07000.
(5) 3-Methyl-2-oxobutanoic acid <=> L-Valine. L-Valine + 2-Oxoglutarate <=> 3-Methyl-2-oxobutanoic acid + L-Glutamate (R01214, EC 2.6.1.42). Catalysed by branched-chain amino acid aminotransferase: RPIT_05675, RPIT_14255.
(6) New starting compound: 2-Oxobutanoate => (S)-2-Aceto-2-hydroxybutanoate. Pyruvate + 2-Oxobutanoate <=> (S)-2-Aceto-2-hydroxybutanoate + CO2 (R08648, EC 2.2.1.6). Catalysed by acetolactate synthase I/II/III large subunit: RPIT_07970; acetolactate synthase I/III small subunit: RPIT_07965.
(7) (S)-2-Aceto-2-hydroxybutanoate <=> (R)-3-Hydroxy-3-methyl-2-oxopentanoate (R05069, EC 1.1.1.86). Catalysed by ketol-acid reductoisomerase: RPIT_07960.
(8) (R)-3-Hydroxy-3-methyl-2-oxopentanoate => (R)-2,3-Dihydroxy-3-methylpentanoate. (R)-2,3-Dihydroxy-3-methylpentanoate + NADP+ <=> (R)-3-Hydroxy-3-methyl-2-oxopentanoate + NADPH + H+ (R05068, EC 1.1.1.86). Catalysed by ketol-acid reductoisomerase: RPIT_07960.
(9) (R)-2,3-Dihydroxy-3-methylpentanoate => (S)-3-Methyl-2-oxopentanoic acid. (R)-2,3-Dihydroxy-3-methylpentanoate <=> (S)-3-Methyl-2-oxopentanoic acid + H2O (R05070, EC 4.2.1.9). Catalysed by dihydroxy-acid dehydratase: RPIT_07000.
(10) (S)-3-Methyl-2-oxopentanoic acid <=> L-Isoleucine. L-Isoleucine + 2-Oxoglutarate <=> (S)-3-Methyl-2-oxopentanoic acid + L-Glutamate (R02199, EC 2.6.1.42). Catalysed by branched-chain amino acid aminotransferase: RPIT_05675, RPIT_14255.

[Reaction sequence 2]
(1) Oxaloacetate + Acetyl-CoA => Citrate. Citrate + CoA <=> Acetyl-CoA + H2O + Oxaloacetate (R00351, EC 2.3.3.1). Catalysed by citrate synthase: RPIT_05095, RPIT_14165.
(2) Citrate => Isocitrate. Citrate <=> cis-Aconitate + H2O (R01325, EC 4.2.1.3). Catalysed by aconitate hydratase: acnA (RPIT_05610). Then: Isocitrate <=> cis-Aconitate + H2O (R01900, EC 4.2.1.3). Catalysed by aconitate hydratase: acnA. Alternatively: Citrate <=> Isocitrate (R01324, EC 4.2.1.3). Catalysed by aconitate hydratase: acnA.
(3) Isocitrate => 2-Oxoglutarate. Isocitrate + NADP+ <=> Oxalosuccinate + NADPH + H+ (R01899, EC 1.1.1.42). Catalysed by isocitrate dehydrogenase: RPIT_02410. Then: Oxalosuccinate <=> 2-Oxoglutarate + CO2 (R00268, EC 1.1.1.42). Catalysed by isocitrate dehydrogenase: RPIT_02410. Alternatively: Isocitrate + NADP+ <=> 2-Oxoglutarate + CO2 + NADPH + H+ (R00267, EC 1.1.1.42). Catalysed by isocitrate dehydrogenase: RPIT_02410.

[Reaction sequence 3]
(1) L-Glutamate => N-Acetyl-L-glutamate. Acetyl-CoA + L-Glutamate <=> CoA + N-Acetyl-L-glutamate (R00259, EC 2.3.1.1). Catalysed by glutamate N-acetyltransferase / amino-acid N-acetyltransferase: RPIT_08215.
(2) N-Acetyl-L-glutamate => N-Acetyl-L-glutamate 5-phosphate. ATP + N-Acetyl-L-glutamate <=> ADP + N-Acetyl-L-glutamate 5-phosphate (R02649, EC 2.7.2.8). Catalysed by acetylglutamate kinase: RPIT_08210.
(3) N-Acetyl-L-glutamate 5-phosphate => N-Acetyl-L-glutamate 5-semialdehyde. N-Acetyl-L-glutamate 5-semialdehyde + Orthophosphate + NADP+ <=> N-Acetyl-L-glutamate 5-phosphate + NADPH + H+ (R03443, EC 1.2.1.38). Catalysed by N-acetyl-gamma-glutamyl-phosphate reductase: RPIT_08220.
(4) N-Acetyl-L-glutamate 5-semialdehyde => N-Acetylornithine. N-Acetylornithine + 2-Oxoglutarate <=> N-Acetyl-L-glutamate 5-semialdehyde + L-Glutamate (R02283, EC 2.6.1.11). Catalysed by acetylornithine/N-succinyldiaminopimelate aminotransferase: RPIT_08205.
(5) N-Acetylornithine => L-Ornithine. N-Acetylornithine + L-Glutamate <=> L-Ornithine + N-Acetyl-L-glutamate (R02282, EC 2.3.1.35). Catalysed by glutamate N-acetyltransferase / amino-acid N-acetyltransferase: RPIT_08215.

[Reaction sequence 4]
(1) 3-Methyl-2-oxobutanoic acid + Acetyl-CoA => alpha-Isopropylmalate. alpha-Isopropylmalate + CoA <=> Acetyl-CoA + 3-Methyl-2-oxobutanoic acid + H2O (R01213, EC 2.3.3.13). Catalysed by 2-isopropylmalate synthase: RPIT_05035, RPIT_07940.
(2) alpha-Isopropylmalate => (2R,3S)-3-Isopropylmalate. alpha-Isopropylmalate <=> 2-Isopropylmaleate + H2O (R03968, EC 4.2.1.33). Catalysed by 3-isopropylmalate/(R)-2-methylmalate dehydratase large subunit: RPIT_07905; 3-isopropylmalate/(R)-2-methylmalate dehydratase small subunit: RPIT_07900. Then: (2R,3S)-3-Isopropylmalate <=> 2-Isopropylmaleate + H2O (R04001, EC 4.2.1.33). Catalysed by 3-isopropylmalate/(R)-2-methylmalate dehydratase large subunit: RPIT_07905; 3-isopropylmalate/(R)-2-methylmalate dehydratase small subunit: RPIT_07900.
(3) (2R,3S)-3-Isopropylmalate => 4-Methyl-2-oxopentanoate. (2R,3S)-3-Isopropylmalate + NAD+ <=> (2S)-2-Isopropyl-3-oxosuccinate + NADH + H+ (R04426, EC 1.1.1.85). Catalysed by 3-isopropylmalate dehydrogenase: RPIT_07945. Then: 4-Methyl-2-oxopentanoate + CO2 <=> (2S)-2-Isopropyl-3-oxosuccinate (R01652). Non-enzymatic.

[Reaction sequence 5]
(1) Pyruvate + Thiamin diphosphate => 2-(alpha-Hydroxyethyl)thiamine diphosphate. Pyruvate + Thiamin diphosphate <=> 2-(alpha-Hydroxyethyl)thiamine diphosphate + CO2 (R00014, EC 1.2.4.1, 2.2.1.6). Catalysed by pyruvate dehydrogenase E1 component: RPIT_05250; acetolactate synthase I/II/III large subunit: RPIT_07970; acetolactate synthase I/III small subunit: RPIT_07965.
(2) 2-(alpha-Hydroxyethyl)thiamine diphosphate + Enzyme N6-(lipoyl)lysine <=> [Dihydrolipoyllysine-residue acetyltransferase] S-acetyldihydrolipoyllysine + Thiamin diphosphate (R03270, EC 1.2.4.1). Catalysed by pyruvate dehydrogenase E1 component: RPIT_05250.
(3) [Dihydrolipoyllysine-residue acetyltransferase] S-acetyldihydrolipoyllysine => Acetyl-CoA + Enzyme N6-(dihydrolipoyl)lysine. Acetyl-CoA + Enzyme N6-(dihydrolipoyl)lysine <=> CoA + [Dihydrolipoyllysine-residue acetyltransferase] S-acetyldihydrolipoyllysine (R02569, EC 2.3.1.12). Catalysed by pyruvate dehydrogenase E2 component (dihydrolipoyllysine-residue acetyltransferase): RPIT_03580, RPIT_11440.
* Alternative to steps 1-3: Pyruvate => Acetyl-CoA. Pyruvate + CoA + NAD+ <=> Acetyl-CoA + CO2 + NADH + H+ (R00209, EC 1.2.1.104). Catalysed by pyruvate dehydrogenase E1 component: RPIT_05250; dihydrolipoyl dehydrogenase: RPIT_03585, RPIT_05955, RPIT_11435; pyruvate dehydrogenase E2 component (dihydrolipoyllysine-residue acetyltransferase): RPIT_03580, RPIT_11440. Alternatively: 2 Reduced ferredoxin + Acetyl-CoA + CO2 + 2 H+ <=> 2 Oxidized ferredoxin + Pyruvate + CoA (R01196, EC 1.2.7.1, 1.2.7.11). Catalysed by 2-oxoglutarate/2-oxoacid ferredoxin oxidoreductase subunit alpha: RPIT_00030, RPIT_02720; 2-oxoglutarate/2-oxoacid ferredoxin oxidoreductase subunit beta: RPIT_00035, RPIT_02715; pyruvate-ferredoxin/flavodoxin oxidoreductase: RPIT_11095. Alternatively: Pyruvate + CoA + Oxidized flavodoxin <=> Acetyl-CoA + CO2 + Reduced flavodoxin (R10866, EC 1.2.8.1). Catalysed by pyruvate-ferredoxin/flavodoxin oxidoreductase: RPIT_11095.
(4) Enzyme N6-(dihydrolipoyl)lysine => Enzyme N6-(lipoyl)lysine. Enzyme N6-(dihydrolipoyl)lysine + NAD+ <=> Enzyme N6-(lipoyl)lysine + NADH + H+ (R07618, EC 1.8.1.4). Catalysed by dihydrolipoyl dehydrogenase: RPIT_03585, RPIT_05955, RPIT_11435.

[Reaction sequence 6 (genes listed for only part of it)]
(1) Pyruvate => (R)-2-Methylmalate. Reaction R07399. No gene is listed for this step.
(2) (R)-2-Methylmalate => 2-Methylmaleate. (R)-2-Methylmalate <=> 2-Methylmaleate + H2O (R03896, EC 4.2.1.35). Catalysed by 3-isopropylmalate/(R)-2-methylmalate dehydratase large subunit: RPIT_07905; 3-isopropylmalate/(R)-2-methylmalate dehydratase small subunit: RPIT_07900.
(3) 2-Methylmaleate => D-erythro-3-Methylmalate. 2-Methylmaleate + H2O <=> D-erythro-3-Methylmalate (R03898, EC 4.2.1.35). Catalysed by 3-isopropylmalate/(R)-2-methylmalate dehydratase large subunit: RPIT_07905; 3-isopropylmalate/(R)-2-methylmalate dehydratase small subunit: RPIT_07900.
(4) D-erythro-3-Methylmalate => 2-Oxobutanoate. 2-Oxobutanoate + CO2 + NADH + H+ <=> D-erythro-3-Methylmalate + NAD+ (R00994, EC 1.1.1.85). Catalysed by 3-isopropylmalate dehydrogenase: RPIT_07945.

[Further reactions]
* L-Aspartate => 4-Phospho-L-aspartate. ATP + L-Aspartate <=> ADP + 4-Phospho-L-aspartate (R00480, EC 2.7.2.4). Catalysed by aspartate kinase: RPIT_12215.
* 4-Phospho-L-aspartate => L-Aspartate 4-semialdehyde. L-Aspartate 4-semialdehyde + Orthophosphate + NADP+ <=> 4-Phospho-L-aspartate + NADPH + H+ (R02291, EC 1.2.1.11). Catalysed by aspartate-semialdehyde dehydrogenase: RPIT_01680.
* 2-Oxoglutarate => Succinyl-CoA. 2 Reduced ferredoxin + Succinyl-CoA + CO2 + 2 H+ <=> 2 Oxidized ferredoxin + 2-Oxoglutarate + CoA (R01197, EC 1.2.7.11, 1.2.7.3). Catalysed by 2-oxoglutarate/2-oxoacid ferredoxin oxidoreductase subunit alpha: RPIT_00030, RPIT_02720; 2-oxoglutarate/2-oxoacid ferredoxin oxidoreductase subunit beta: RPIT_00035, RPIT_02715.
* 2-Oxoglutarate => Succinyl-CoA. 2-Oxoglutarate + CoA + NAD+ <=> Succinyl-CoA + CO2 + NADH + H+ (R08549, EC 1.2.1.105). Catalysed by dihydrolipoyl dehydrogenase: RPIT_03585, RPIT_05955, RPIT_11435; multifunctional 2-oxoglutarate metabolism enzyme: kgd (RPIT_06770).
* 2-Oxoadipate => Glutaryl-CoA. 2-Oxoadipate + CoA + NAD+ <=> Glutaryl-CoA + CO2 + NADH + H+ (R01933, EC 1.2.1.-). Catalysed by dihydrolipoyl dehydrogenase: RPIT_03585, RPIT_05955, RPIT_11435.
* 2-Oxoadipate <=> L-2-Aminoadipate. L-2-Aminoadipate + 2-Oxoglutarate <=> 2-Oxoadipate + L-Glutamate (R01939, EC 2.6.1.39). Catalysed by 2-aminoadipate transaminase: RPIT_13545.
* 3-Methyl-2-oxobutanoic acid => 2-Methylpropanoyl-CoA. 3-Methyl-2-oxobutanoic acid + CoA + NAD+ <=> 2-Methylpropanoyl-CoA + CO2 + NADH + H+ (R01210, EC 1.2.1.25). Catalysed by 2-oxoisovalerate dehydrogenase E1 component subunit alpha: RPIT_00350; 2-oxoisovalerate dehydrogenase E1 component subunit beta: RPIT_00355; dihydrolipoyl dehydrogenase: RPIT_03585, RPIT_05955, RPIT_11435; 2-oxoisovalerate dehydrogenase E2 component (dihydrolipoyl transacylase): RPIT_00360; 2-oxoisovalerate dehydrogenase E1 component: RPIT_11430.
* 2-Oxobutanoate <=> (S)-2-Aminobutanoate. (S)-2-Aminobutanoate + 2-Oxoglutarate <=> 2-Oxobutanoate + L-Glutamate (R10991, EC 2.6.1.42). Catalysed by branched-chain amino acid aminotransferase: RPIT_05675, RPIT_14255.
* (S)-3-Methyl-2-oxopentanoic acid => (S)-2-Methylbutanoyl-CoA. (S)-3-Methyl-2-oxopentanoic acid + CoA + NAD+ <=> (S)-2-Methylbutanoyl-CoA + CO2 + NADH + H+ (R03171, EC 1.2.1.25). Catalysed by 2-oxoisovalerate dehydrogenase E1 component subunit alpha: RPIT_00350; 2-oxoisovalerate dehydrogenase E1 component subunit beta: RPIT_00355; dihydrolipoyl dehydrogenase: RPIT_03585, RPIT_05955, RPIT_11435; 2-oxoisovalerate dehydrogenase E2 component (dihydrolipoyl transacylase): RPIT_00360; 2-oxoisovalerate dehydrogenase E1 component: RPIT_11430.
* alpha-Isopropylmalate => (2R,3S)-3-Isopropylmalate. (2R,3S)-3-Isopropylmalate <=> alpha-Isopropylmalate (R10170, EC 4.2.1.33). Catalysed by 3-isopropylmalate/(R)-2-methylmalate dehydratase large subunit: RPIT_07905; 3-isopropylmalate/(R)-2-methylmalate dehydratase small subunit: RPIT_07900.
* (2R,3S)-3-Isopropylmalate => 4-Methyl-2-oxopentanoate. (2R,3S)-3-Isopropylmalate + NAD+ <=> 4-Methyl-2-oxopentanoate + CO2 + NADH + H+ (R10052, EC 1.1.1.85). Catalysed by 3-isopropylmalate dehydrogenase: RPIT_07945.
* 4-Methyl-2-oxopentanoate <=> L-Leucine. L-Leucine + 2-Oxoglutarate <=> 4-Methyl-2-oxopentanoate + L-Glutamate (R01090, EC 2.6.1.42). Catalysed by branched-chain amino acid aminotransferase: RPIT_05675, RPIT_14255.
* 4-Methyl-2-oxopentanoate => 3-Methylbutanoyl-CoA. 4-Methyl-2-oxopentanoate + CoA + NAD+ <=> 3-Methylbutanoyl-CoA + CO2 + NADH + H+ (R01651, EC 1.2.1.25). Catalysed by 2-oxoisovalerate dehydrogenase E1 component subunit alpha: RPIT_00350; 2-oxoisovalerate dehydrogenase E1 component subunit beta: RPIT_00355; dihydrolipoyl dehydrogenase: RPIT_03585, RPIT_05955, RPIT_11435; 2-oxoisovalerate dehydrogenase E2 component (dihydrolipoyl transacylase): RPIT_00360; 2-oxoisovalerate dehydrogenase E1 component: RPIT_11430.
* L-Alanine <=> Pyruvate. L-Alanine + Glyoxylate <=> Pyruvate + Glycine (R00369, EC 2.6.1.-). Catalysed by 2-aminoadipate transaminase: RPIT_13545.
* 2-(2'-Methylthio)ethylmalic acid <=> 3-(2'-Methylthio)ethylmalic acid (R08620, EC 4.2.1.170). Catalysed by 3-isopropylmalate/(R)-2-methylmalate dehydratase large subunit: RPIT_07905.
* Links 2-Oxo-5-methylthiopentanoic acid and Homomethionine. 2-Oxo-5-methylthiopentanoic acid + L-Amino acid <=> Homomethionine + 2-Oxo acid (R08622, EC 2.6.1.-). Catalysed by branched-chain amino acid aminotransferase: RPIT_05675, RPIT_14255.
* 2-(3'-Methylthio)propylmalic acid <=> 3-(3'-Methylthio)propylmalic acid (R08624, EC 4.2.1.170). Catalysed by 3-isopropylmalate/(R)-2-methylmalate dehydratase large subunit: RPIT_07905.
* Links 2-Oxo-6-methylthiohexanoic acid and Dihomomethionine. 2-Oxo-6-methylthiohexanoic acid + L-Amino acid <=> Dihomomethionine + 2-Oxo acid (R08626, EC 2.6.1.-). Catalysed by branched-chain amino acid aminotransferase: RPIT_05675, RPIT_14255.
* 2-(4'-Methylthio)butylmalic acid <=> 3-(4'-Methylthio)butylmalic acid (R08628, EC 4.2.1.170). Catalysed by 3-isopropylmalate/(R)-2-methylmalate dehydratase large subunit: RPIT_07905.
* 2-(5'-Methylthio)pentylmalic acid <=> 3-(5'-Methylthio)pentylmalic acid (R08634, EC 4.2.1.170). Catalysed by 3-isopropylmalate/(R)-2-methylmalate dehydratase large subunit: RPIT_07905.
* 2-(6'-Methylthio)hexylmalic acid <=> 3-(6'-Methylthio)hexylmalic acid (R08641, EC 4.2.1.170). Catalysed by 3-isopropylmalate/(R)-2-methylmalate dehydratase large subunit: RPIT_07905.
* 2-(7'-Methylthio)heptylmalic acid <=> 3-(7'-Methylthio)heptylmalic acid (R08645, EC 4.2.1.170). Catalysed by 3-isopropylmalate/(R)-2-methylmalate dehydratase large subunit: RPIT_07905.

This pathway is 2-Oxocarboxylic acid metabolism - Tessaracoccus flavus.
KEGG pathway tfl01210
Class: Pathway map

[Modules complete in this genome]
* Valine/isoleucine biosynthesis, pyruvate => valine / 2-oxobutanoate => isoleucine (M00019)
* Ornithine biosynthesis, glutamate => ornithine (M00028)
* Citrate cycle, first carbon oxidation, oxaloacetate => 2-oxoglutarate (M00010)
* Citrate cycle, second carbon oxidation, 2-oxoglutarate => oxaloacetate (M00011)
* Leucine biosynthesis, 2-oxoisovalerate => 2-oxoisocaproate (M00432)
* Pyruvate oxidation, pyruvate => acetyl-CoA (M00307)
